Klebsiella_oxytoca_Metacyc (JunGeng/Microbiota-D3): conversion of succinate to propanoate
Organism: Klebsiella oxytoca
3 reactions and 3 genes.

- (R)-methylmalonyl-CoA + H+ => CO2 + propanoyl-CoA in the system. methylmalonyl-CoA decarboxylase, encoded by WP_014226812.1.
- propanoyl-CoA + succinate <=> propanoate + succinyl-CoA in the system. propionyl-CoA:succinate CoA transferase, encoded by WP_014226813.1.
- (R)-methylmalonyl-CoA <=> succinyl-CoA in the system. methylmalonyl-CoA mutase (EC 5.4.99.2), encoded by WP_047722931.1.